One subsystem of SRR9205841.asm1 (Gibbons-Lab/2021_microbiome_course_data), a genome-scale metabolic model of an organism or community that the file does not name: 14 reactions and 2 genes.
The model file names no subsystems; reactions are grouped by the subsystem or pathway that their identifiers have in BiGG, VMH, KEGG or MetaCyc, so a group may be only a fragment of its pathway.

1. 1 Pyrroline 2 carboxylate cyclation
   5-Amino-2-oxopentanoate ⇌ 1-Pyrroline-2-carboxylate + H2O + H+  (cytosol)
   Genes: none (spontaneous)

2. Aminopeptidase  Ala His
   L alaninylhistidine + H2O → L-Alanine + L-Histidine  (cytosol)
   Genes: k141_189_22 or k141_85_34

3. Aminopeptidase  Ala Leu
   L alaninylleucine + H2O → L-Alanine + L-Leucine  (cytosol)
   Genes: k141_189_22 or k141_85_34

4. Hydrolysis of Leucylleucine in the small intestine for cellular uptake, EC 3.4.13
   H2O + Leucylleucine ⇌ 2 L-Leucine  (cytosol)
   Genes: k141_189_22 or k141_85_34

5. Aminopeptidase  Ala Thr
   L alaninylthreonine + H2O → L-Alanine + L-Threonine  (cytosol)
   Genes: k141_189_22 or k141_85_34

6. Aminopeptidase  Ala Trp
   L alaninyltryptophan + H2O → L-Alanine + L-Tryptophan  (cytosol)
   Genes: k141_189_22 or k141_85_34

7. Aminopeptidase  Gly Gln
   L glycinylglutamine + H2O → L-Glutamine + Glycine  (cytosol)
   Genes: k141_189_22 or k141_85_34

8. Aminopeptidase  Gly Glu
   L glycinylglutamate + H2O → L-Glutamate + Glycine  (cytosol)
   Genes: k141_189_22 or k141_85_34

9. Aminopeptidase  Gly Met
   L Glycinylmethionine + H2O → Glycine + L-Methionine  (cytosol)
   Genes: k141_189_22 or k141_85_34

10. Aminopeptidase  Gly Ser
   L glycinylserine + H2O → Glycine + L-Serine  (cytosol)
   Genes: k141_189_22 or k141_85_34

11. Aminopeptidase  His Gly
   H2O + L histidinylglycine → Glycine + L-Histidine  (cytosol)
   Genes: k141_189_22 or k141_85_34

12. Aminopeptidase  His His
   H2O + L histidinylhistidine → 2 L-Histidine  (cytosol)
   Genes: k141_189_22 or k141_85_34

13. Hydrolysis of glycylycine for uptake
   Glycylglycine + H2O → 2 Glycine  (cytosol)
   Genes: k141_189_22 or k141_85_34

14. Hydrolysis of glycylphenylalanine, EC 3.4.11.2
   Glycylphenylalanine + H2O → Glycine + L-Phenylalanine  (cytosol)
   Genes: k141_189_22 or k141_85_34

Subsystem: Alternate Carbon and Nitrogen source, Dipeptide Metabolism